iVM679 (opencobra/m_model_collection): Glycolysis / Gluconeogenesis
Organism: an organism or community that the file does not name
12 reactions.
The model file names no subsystems; reactions are grouped by the subsystem or pathway that their identifiers have in BiGG, VMH, KEGG or MetaCyc, so a group may be only a fragment of its pathway.

1. hexokinase (D-glucose:ATP), EC 2.7.1.1, 2.7.1.2
   glc-D + atp → g6p + h + adp  (cytoplasm)

2. glucose-6-phosphate isomerase, EC 5.3.1.9
   g6p ⇌ f6p  (cytoplasm)

3. fructose-bisphosphate aldolase, EC 4.1.2.13
   fdp ⇌ dhap + g3p  (cytoplasm)

4. triose-phosphate isomerase, EC 5.3.1.1
   dhap ⇌ g3p  (cytoplasm)

5. glyceraldehyde-3-phosphate dehydrogenase, EC 1.2.1.12, 1.2.1.59
   pi + nad + g3p ⇌ 13dpg + h + nadh  (cytoplasm)

6. phosphoglycerate kinase, EC 2.7.2.3
   atp + 3pg ⇌ 13dpg + adp  (cytoplasm)

7. enolase, EC 4.2.1.11
   2pg ⇌ h2o + pep  (cytoplasm)

8. alcohol dehydrogenase (ethanol, NADP), EC 1.1.1.1, 1.1.1.184, 1.1.1.2
   etoh + nadp ⇌ nadph + h + acald  (cytoplasm)

9. phosphoenolpyruvate synthase, EC 2.7.9.2
   pyr + h2o + atp → pi + pep + 2 h + amp  (cytoplasm)

10. phosphoglycerate mutase, EC 5.4.2.1, 5.4.2.11, 5.4.2.12
   2pg ⇌ 3pg  (cytoplasm)

11. fructose-bisphosphatase, EC 3.1.3.11
   h2o + fdp → pi + f6p  (cytoplasm)

12. glycogen phosphorylase
   glycogen + pi → g1p  (cytoplasm)